AGORA2 Streptococcus agalactiae STIR CD 21: Vitamin B2 metabolism
Organism: Streptococcus agalactiae STIR CD 21
13 reactions and 15 genes.

1. 3,4-Dihydroxy-2-butanone-4-phosphate synthase, EC 4.1.99.12
   D-ribulose 5-phosphate(2-) => 3,4-dihydroxy-2-butanone 4-phosphate + Formate + H+  (cytosol)
   Genes: 1154849.3.684_6.peg

2. riboflavin synthase, EC 2.5.1.9
   4-(1-D-Ribitylamino)-5-aminouracil + 3,4-dihydroxy-2-butanone 4-phosphate => 6,7-Dimethyl-8-(1-D-ribityl)lumazine + 2 H2O + phosphate  (cytosol)
   Genes: 1154849.3.683_8.peg

3. riboflavin synthase, EC 2.5.1.9
   2 6,7-Dimethyl-8-(1-D-ribityl)lumazine => 4-(1-D-Ribitylamino)-5-aminouracil + Riboflavin  (cytosol)
   Genes: 1154849.3.685_10.peg

4. Riboflavin Kinase, EC 2.7.1.26
   ATP + Riboflavin => ADP + FMN + H+  (cytosol)
   Genes: 1154849.3.2093_19_17.peg

5. FMN Adenylyltransferase, EC 2.7.7.2
   ATP + FMN + H+ => FAD + Diphosphate  (cytosol)
   Genes: 1154849.3.2093_19_17.peg

6. FMN reductase, EC 1.5.1.29
   FMN + H+ + NADH => Reduced FMN + NAD+  (cytosol)
   Genes: WP_000673642.1 or WP_000766632.1

7. diaminohydroxyphosphoribosylaminopryrimidine deaminase (25drapp), EC 3.5.4.26
   2,5-Diamino-6-(ribosylamino)-4-(3H)-pyrimidinone 5-phosphate + H2O + H+ => 5-Amino-6-(5-phosphoribosylamino)uracil + Ammonium  (cytosol)
   Genes: 1154849.3.686_2_5.peg

8. 5-amino-6-(5-phosphoribosylamino)uracil reductase, EC 1.1.1.193
   5-Amino-6-(5-phosphoribosylamino)uracil + H+ + NADPH => 5-Amino-6-(5-phosphoribitylamino)uracil + NADP+  (cytosol)
   Genes: 1154849.3.686_2_5.peg

9. pyrimidine phosphatase, EC 3.1.3.-
   5-Amino-6-(5-phosphoribitylamino)uracil + H2O => 4-(1-D-Ribitylamino)-5-aminouracil + phosphate  (cytosol)

10. GTP cyclohydrolase II, EC 3.5.4.25
   GTP + 3 H2O => 2,5-Diamino-6-hydroxy-4-(5-phosphoribosylamino)-pyrimidine + Formate + 2 H+ + Diphosphate  (cytosol)
   Genes: 1154849.3.684_6.peg

11. diaminohydroxyphosphoribosylaminopyrimidine deaminase, EC 3.5.4.26
   2,5-Diamino-6-hydroxy-4-(5-phosphoribosylamino)-pyrimidine + H2O + H+ => 5-Amino-6-(5-phosphoribosylamino)uracil + Ammonium  (cytosol)
   Genes: SAG0125_RS118340 and SAG0125_RS118340

12. GTP diphosphokinase, EC 2.7.6.5
   ATP + GTP => AMP + Guanosine 3-diphosphate 5-triphosphate + H+  (cytosol)
   Genes: SAG0125_RS115475 or (SAG0125_RS113780 or SAG0125_RS121435 or WP_000449636.1 or WP_000237869.1 or WP_000061344.1)

13. 5-Nucleotidase (dTMP), EC 3.1.3.35, 3.1.3.5, 3.1.3.89
   H2O + NMN => phosphate + N-Ribosylnicotinamide  (cytosol)
   Genes: SAG0125_RS113800

Genes: 1154849.3.686_2_5.peg, 1154849.3.684_6.peg, SAG0125_RS118340, 1154849.3.2093_19_17.peg, WP_000673642.1, WP_000766632.1, SAG0125_RS115475, SAG0125_RS113780, SAG0125_RS121435, WP_000449636.1, WP_000237869.1, WP_000061344.1, SAG0125_RS113800, 1154849.3.683_8.peg, 1154849.3.685_10.peg